Metabolite Repair in Achromobacter xylosoxidans
Subsystem of Achromobacter xylosoxidans GCA_014529725.1 (cristalzucsd/Achromobacter_xylosoxidans), a genome-scale metabolic model of Achromobacter xylosoxidans. It holds 8 reactions and 2 genes.
The model file names no subsystems; reactions are grouped by the subsystem or pathway that their identifiers have in BiGG, VMH, KEGG or MetaCyc, so a group may be only a fragment of its pathway.

1. NADH hydratase
   H2O + NADH -> (R)-NADHX  (cytoplasm)
   Genes: G_MBC9906209__46__1 [MBC9906209.1]

2. NADHX epimerase
   Adenosine 5'-(3-{5-[(2S)-5-carbamoyl-2-hydroxy-3,4-dihydropyridin-1-yl]-5-deoxy-?-D-ribofuranosyl} dihydrogen diphosphate) <-> (R)-NADHX  (cytoplasm)
   Genes: G_MBC9905546__46__1 [MBC9905546.1]

3. NADPH hydratase
   H2O + NADPH -> (R)-NADPHX  (cytoplasm)
   Genes: G_MBC9906209__46__1 [MBC9906209.1]

4. NADPHX epimerase
   (R)-NADPHX <-> (S)-NADPHX  (cytoplasm)
   Genes: G_MBC9905546__46__1 [MBC9905546.1]

5. NADPHX dehydratase
   ADP + (S)-NADPHX -> H+ + Phosphate + NADPH + AMP  (cytoplasm)
   Genes: G_MBC9905546__46__1 [MBC9905546.1]

6. NADPH hydratase
   H2O + NADPH -> (S)-NADPHX  (cytoplasm)
   Genes: G_MBC9906209__46__1 [MBC9906209.1]

7. NADH hydratase
   H2O + NADH -> Adenosine 5'-(3-{5-[(2S)-5-carbamoyl-2-hydroxy-3,4-dihydropyridin-1-yl]-5-deoxy-?-D-ribofuranosyl} dihydrogen diphosphate)  (cytoplasm)
   Genes: G_MBC9906209__46__1 [MBC9906209.1]

8. NADHX dehydratase
   ADP + Adenosine 5'-(3-{5-[(2S)-5-carbamoyl-2-hydroxy-3,4-dihydropyridin-1-yl]-5-deoxy-?-D-ribofuranosyl} dihydrogen diphosphate) -> H+ + Phosphate + NADH + AMP  (cytoplasm)
   Genes: G_MBC9905546__46__1 [MBC9905546.1]